Pathway: Cysteine and methionine metabolism - Escherichia coli ABU 83972
KEGG pathway eab00270
Organism: Escherichia coli ABU 83972 (Prokaryotes > Bacteria > Enterobacteria > Escherichia)
Projected from a reference pathway through KEGG orthologs, so not all of it need apply to this organism.
Class: Metabolism > Amino acid metabolism

Cysteine and methionine are sulfur-containing amino acids. Cysteine is synthesized from serine through different pathways in different organism groups. In bacteria and plants, cysteine is converted from serine (via acetylserine) by transfer of hydrogen sulfide. In animals, methionine-derived homocysteine is used as sulfur source and its condensation product with serine (cystathionine) is converted to cysteine. Cysteine is metabolized to pyruvate in multiple routes. Methionine is an essential amino acid, which animals cannot synthesize. In bacteria and plants, methionine is synthesized from aspartate. S-Adenosylmethionine (SAM), synthesized from methionine and ATP, is a methyl group donor in many important transfer reactions including DNA methylation for regulation of gene expression. SAM may also be used to regenerate methionine in the methionine salvage pathway.

Methionine biosynthesis, aspartate => homoserine => methionine (module M00017, complete in this genome)
1. L-Aspartate => 4-Phospho-L-aspartate. ATP + L-Aspartate <=> ADP + 4-Phospho-L-aspartate (R00480, EC 2.7.2.4). Catalysed by aspartate kinase: lysC (ECABU_c45470); bifunctional aspartokinase / homoserine dehydrogenase 1: thrA (ECABU_c00010); bifunctional aspartokinase / homoserine dehydrogenase 2: metL (ECABU_c44470).
2. 4-Phospho-L-aspartate => L-Aspartate 4-semialdehyde. L-Aspartate 4-semialdehyde + Orthophosphate + NADP+ <=> 4-Phospho-L-aspartate + NADPH + H+ (R02291, EC 1.2.1.11). Catalysed by aspartate-semialdehyde dehydrogenase: asd (ECABU_c38620).
3. L-Aspartate 4-semialdehyde <=> L-Homoserine. L-Homoserine + NAD+ <=> L-Aspartate 4-semialdehyde + NADH + H+ (R01773, EC 1.1.1.3). Catalysed by bifunctional aspartokinase / homoserine dehydrogenase 1: thrA; bifunctional aspartokinase / homoserine dehydrogenase 2: metL. Alternatively: L-Homoserine + NADP+ <=> L-Aspartate 4-semialdehyde + NADPH + H+ (R01775, EC 1.1.1.3). Catalysed by bifunctional aspartokinase / homoserine dehydrogenase 1: thrA; bifunctional aspartokinase / homoserine dehydrogenase 2: metL.
4. L-Homoserine <=> O-Succinyl-L-homoserine. Succinyl-CoA + L-Homoserine <=> CoA + O-Succinyl-L-homoserine (R01777, EC 2.3.1.46). Catalysed by homoserine O-succinyltransferase/O-acetyltransferase: metA (ECABU_c45290).
5. O-Succinyl-L-homoserine => L-Cystathionine. O-Succinyl-L-homoserine + L-Cysteine <=> L-Cystathionine + Succinate (R03260, EC 2.5.1.48). Catalysed by cystathionine gamma-synthase: metB (ECABU_c44460).
6. From the product of step 3: L-Homoserine => O-Phospho-L-homoserine. ATP + L-Homoserine <=> ADP + O-Phospho-L-homoserine (R01771, EC 2.7.1.39). Catalysed by homoserine kinase: thrB (ECABU_c00020).
7. O-Phospho-L-homoserine => L-Cystathionine. Reaction R13363. No gene is listed for this step.
8. L-Cystathionine => L-Homocysteine. L-Cystathionine + H2O <=> L-Homocysteine + Ammonia + Pyruvate (R01286, EC 4.4.1.13). Catalysed by cysteine-S-conjugate beta-lyase: metC (ECABU_c34110); cysteine-S-conjugate beta-lyase: malY (ECABU_c18740), ECABU_c31100, ECABU_c10650.
9. L-Homocysteine => L-Methionine. 5-Methyltetrahydrofolate + L-Homocysteine <=> Tetrahydrofolate + L-Methionine (R00946, EC 2.1.1.13). Catalysed by 5-methyltetrahydrofolate--homocysteine methyltransferase: metH (ECABU_c45340). Alternatively: 5-Methyltetrahydropteroyltri-L-glutamate + L-Homocysteine <=> Tetrahydropteroyltri-L-glutamate + L-Methionine (R04405, EC 2.1.1.14). Catalysed by 5-methyltetrahydropteroyltriglutamate--homocysteine methyltransferase: metE (ECABU_c43110).

Cysteine biosynthesis, serine => cysteine (module M00021, complete in this genome)
1. L-Serine <=> O-Acetyl-L-serine. L-Serine + Acetyl-CoA <=> O-Acetyl-L-serine + CoA (R00586, EC 2.3.1.30). Catalysed by serine O-acetyltransferase: cysE (ECABU_c40480).
2. O-Acetyl-L-serine + Hydrogen sulfide => L-Cysteine. O-Acetyl-L-serine + Hydrogen sulfide <=> L-Cysteine + Acetate (R00897, EC 2.5.1.47). Catalysed by cysteine synthase: cysK (ECABU_c27350).

Cysteine biosynthesis, methionine => cysteine (module M00609, partly present)
1. L-Methionine => S-Adenosyl-L-methionine. Orthophosphate + Diphosphate + S-Adenosyl-L-methionine <=> ATP + L-Methionine + H2O (R00177, EC 2.5.1.6). Catalysed by S-adenosylmethionine synthetase: metK (ECABU_c32280).
2. S-Adenosyl-L-methionine => S-Adenosyl-L-homocysteine. Reaction R10404. No gene is listed for this step.
3. S-Adenosyl-L-homocysteine => S-Ribosyl-L-homocysteine. S-Adenosyl-L-homocysteine + H2O <=> S-Ribosyl-L-homocysteine + Adenine (R00194, EC 3.2.2.9). Catalysed by adenosylhomocysteine nucleosidase: pfs (ECABU_c01730).
4. S-Ribosyl-L-homocysteine => L-Homocysteine. S-Ribosyl-L-homocysteine <=> (S)-4,5-Dihydroxypentane-2,3-dione + L-Homocysteine (R01291, EC 4.4.1.21). Catalysed by S-ribosylhomocysteine lyase: luxS (ECABU_c29570).
5. L-Homocysteine => L-Cystathionine. Reaction R10305. No gene is listed for this step.
6. L-Cystathionine <=> L-Cysteine. Reaction R01001. No gene is listed for this step.

Further reactions
S-Adenosyl-L-methionine => S-Adenosylmethioninamine. S-Adenosyl-L-methionine + H+ <=> S-Adenosylmethioninamine + CO2 (R00178, EC 4.1.1.50). Catalysed by S-adenosylmethionine decarboxylase: speD (ECABU_c01330).
S-Adenosylmethioninamine => 5'-Methylthioadenosine. S-Adenosylmethioninamine + Putrescine <=> 5'-Methylthioadenosine + Spermidine (R01920, EC 2.5.1.16). Catalysed by spermidine synthase: speE (ECABU_c01340).
5'-Methylthioadenosine => 5-Methylthio-D-ribose. 5'-Methylthioadenosine + H2O <=> Adenine + 5-Methylthio-D-ribose (R01401, EC 3.2.2.9). Catalysed by adenosylhomocysteine nucleosidase: pfs.
5'-Methylthioadenosine => S-Methyl-5-thio-D-ribose 1-phosphate. 5'-Methylthioadenosine + Orthophosphate <=> Adenine + S-Methyl-5-thio-D-ribose 1-phosphate (R01402, EC 2.4.2.28). Catalysed by purine-nucleoside/S-methyl-5'-thioadenosine phosphorylase / adenosine deaminase: yfiH (ECABU_c28950).
4-Methylthio-2-oxobutanoic acid => L-Methionine. 4-Methylthio-2-oxobutanoic acid + L-Glutamate <=> L-Methionine + 2-Oxoglutarate (R07396, EC 2.6.1.57). Catalysed by aromatic-amino-acid transaminase: tyrB (ECABU_c45850).
S-Adenosyl-L-methionine => S-Adenosyl-L-homocysteine. S-Adenosyl-L-methionine + DNA cytosine <=> S-Adenosyl-L-homocysteine + 5-Methylcytosine in DNA (R04858, EC 2.1.1.37). Catalysed by DNA (cytosine-5)-methyltransferase 1: dcm (ECABU_c22210).
L-Homoserine => O-Acetyl-L-homoserine. Acetyl-CoA + L-Homoserine <=> CoA + O-Acetyl-L-homoserine (R01776, EC 2.3.1.31). Catalysed by homoserine O-succinyltransferase/O-acetyltransferase: metA.
O-Acetyl-L-homoserine => L-Homocysteine. O-Acetyl-L-homoserine + Thiosulfate + Thioredoxin + H+ <=> L-Homocysteine + Sulfite + Thioredoxin disulfide + Acetate (R02026). Catalysed by cystathionine gamma-synthase: metB.
O-Acetyl-L-homoserine => L-Cystathionine. O-Acetyl-L-homoserine + L-Cysteine <=> L-Cystathionine + Acetate (R03217, EC 2.5.1.48). Catalysed by cystathionine gamma-synthase: metB.
O-Succinyl-L-homoserine => 2-Oxobutanoate. O-Succinyl-L-homoserine + H2O <=> 2-Oxobutanoate + Succinate + Ammonia (R00999, EC 2.5.1.48). Catalysed by cystathionine gamma-synthase: metB.
2-Oxobutanoate <=> (S)-2-Aminobutanoate. (S)-2-Aminobutanoate + 2-Oxoglutarate <=> 2-Oxobutanoate + L-Glutamate (R10991, EC 2.6.1.42). Catalysed by branched-chain amino acid aminotransferase: ilvE (ECABU_c42520).
(S)-2-Aminobutanoate => gamma-L-Glutamyl-L-2-aminobutyrate. ATP + L-Glutamate + (S)-2-Aminobutanoate <=> ADP + Orthophosphate + gamma-L-Glutamyl-L-2-aminobutyrate (R10993, EC 6.3.2.2). Catalysed by glutamate---cysteine ligase: gshA (ECABU_c29580).
gamma-L-Glutamyl-L-2-aminobutyrate => Ophthalmate. ATP + gamma-L-Glutamyl-L-2-aminobutyrate + Glycine <=> ADP + Orthophosphate + Ophthalmate (R10994, EC 6.3.2.3). Catalysed by glutathione synthase: gshB (ECABU_c32340).
O-Succinyl-L-homoserine => L-Homocysteine. O-Succinyl-L-homoserine + Hydrogen sulfide <=> L-Homocysteine + Succinate (R01288, EC 2.5.1.48). Catalysed by cystathionine gamma-synthase: metB.
L-Cysteine <=> Pyruvate. L-Cysteine + H2O <=> Hydrogen sulfide + Pyruvate + Ammonia (R00782, EC 4.4.1.13). Catalysed by cysteine-S-conjugate beta-lyase: metC; cysteine-S-conjugate beta-lyase: malY, ECABU_c31100, ECABU_c10650.
3-Sulfino-L-alanine => 3-Sulfinylpyruvate. 3-Sulfino-L-alanine + 2-Oxoglutarate <=> 3-Sulfinylpyruvate + L-Glutamate (R02619, EC 2.6.1.1). Catalysed by aspartate aminotransferase: aspC (ECABU_c09670).
Mercaptopyruvate => 3-Mercaptolactate. 3-Mercaptolactate + NAD+ <=> Mercaptopyruvate + NADH + H+ (R03104, EC 1.1.1.27). Catalysed by L-lactate dehydrogenase: ECABU_c45920.
Mercaptopyruvate => Pyruvate. Mercaptopyruvate + Thioredoxin <=> Hydrogen sulfide + Pyruvate + Thioredoxin disulfide (R03105, EC 2.8.1.2). Catalysed by thiosulfate/3-mercaptopyruvate sulfurtransferase: sseA (ECABU_c28270).
L-Cysteine <=> Mercaptopyruvate. L-Cysteine + 2-Oxoglutarate <=> Mercaptopyruvate + Glutamate (R00896, EC 2.6.1.1). Catalysed by aspartate aminotransferase: aspC.
L-Cysteate <=> 3-Sulfopyruvate. L-Cysteate + 2-Oxoglutarate <=> 3-Sulfopyruvate + L-Glutamate (R02433, EC 2.6.1.1). Catalysed by aspartate aminotransferase: aspC.
L-Cysteine <=> D-Cysteine (R00903, EC 5.1.1.10). Catalysed by amino-acid racemase: ygeA (ECABU_c31380).
D-Cysteine => Pyruvate. D-Cysteine + H2O <=> Hydrogen sulfide + Ammonia + Pyruvate (R01874, EC 4.4.1.15). Catalysed by D-cysteine desulfhydrase: dcyD (ECABU_c21790).
L-Cystine => Thiocysteine. L-Cystine + H2O <=> Pyruvate + Ammonia + Thiocysteine (R02408, EC 4.4.1.13). Catalysed by cysteine-S-conjugate beta-lyase: metC; cysteine-S-conjugate beta-lyase: malY, ECABU_c31100, ECABU_c10650.
L-Serine => Dehydroalanine. L-Serine <=> Dehydroalanine + H2O (R00590, EC 4.3.1.17). Catalysed by L-serine dehydratase: sdaB (ECABU_c30660), sdaA (ECABU_c20730), tdcG (ECABU_c35290).
O-Phospho-L-serine <=> 3-Phosphonooxypyruvate. O-Phospho-L-serine + 2-Oxoglutarate <=> 3-Phosphonooxypyruvate + L-Glutamate (R04173, EC 2.6.1.52). Catalysed by phosphoserine aminotransferase: serC (ECABU_c09450).
3-Phosphonooxypyruvate <=> 3-Phospho-D-glycerate. 3-Phospho-D-glycerate + NAD+ <=> 3-Phosphonooxypyruvate + NADH + H+ (R01513, EC 1.1.1.95). Catalysed by D-3-phosphoglycerate dehydrogenase / 2-oxoglutarate reductase: ECABU_c31080, serA (ECABU_c31960).
O-Phospho-L-serine => L-Cysteine. O-Phospho-L-serine + Hydrogen sulfide <=> L-Cysteine + Orthophosphate (R07274, EC 2.5.1.47). Catalysed by cysteine synthase: cysK.
O-Acetyl-L-serine => S-Sulfo-L-cysteine. O-Acetyl-L-serine + Thiosulfate <=> S-Sulfo-L-cysteine + Acetate (R03132, EC 2.5.1.144). Catalysed by S-sulfo-L-cysteine synthase (O-acetyl-L-serine-dependent): cysM (ECABU_c27410).
L-Methionine S-oxide => L-Methionine. L-Methionine + Thioredoxin disulfide + H2O <=> L-Methionine S-oxide + Thioredoxin (R02025, EC 1.8.4.14). Catalysed by L-methionine (R)-S-oxide reductase: yebR (ECABU_c20910).
(2R)-3-Sulfolactate <=> 3-Sulfopyruvate. (2R)-3-Sulfolactate + NAD+ <=> 3-Sulfopyruvate + NADH + H+ (R07136, EC 1.1.1.37). Catalysed by malate dehydrogenase: mdh (ECABU_c36450).

Compounds on the reference map, across all species
S-Adenosyl-L-methionine; S-Adenosyl-L-homocysteine; Pyruvate; L-Alanine; L-Aspartate; Glutathione; Sulfate; L-Serine; L-Methionine; Sulfite; L-Cysteine; 2-Oxobutanoate; L-Homocysteine; 5'-Methylthioadenosine; 3-Phospho-D-glycerate; L-Homoserine; Hydrogen sulfide; Methanethiol; L-Aspartate 4-semialdehyde; L-Cystine; L-Cysteate; 3-Sulfino-L-alanine; D-Cysteine; Mercaptopyruvate; O-Acetyl-L-serine; O-Phospho-L-serine; O-Acetyl-L-homoserine; O-Succinyl-L-homoserine; S-Adenosylmethioninamine; 4-Methylthio-2-oxobutanoic acid; 1-Aminocyclopropane-1-carboxylate; L-Homocystine; Thiocysteine; Dehydroalanine; L-Cystathionine; (S)-2-Aminobutanoate; L-Methionine S-oxide; 4-Phospho-L-aspartate; 5-Methylthio-D-ribose; N-Formylmethionine; 3-Phosphonooxypyruvate; S-Inosyl-L-homocysteine; S-Ribosyl-L-homocysteine; S-Methyl-5-thio-D-ribose 1-phosphate; S-Methyl-5-thio-D-ribulose 1-phosphate; Nicotianamine; Aminoacyl-L-methionine; S-Glutathionyl-L-cysteine; 3-Sulfinylpyruvate; 3-Sulfopyruvate; 3-Mercaptolactate; S-Sulfo-L-cysteine; Ethylene; 3-(Methylthio)propanoate; Sulfur dioxide; 1-Deoxy-D-xylulose 5-phosphate; HSO3-; (S)-3-Sulfolactate; (2R)-3-Sulfolactate; 1,2-Dihydroxy-5-(methylthio)pent-1-en-3-one; 2,3-Diketo-5-methylthiopentyl-1-phosphate; 2-Hydroxy-3-keto-5-methylthiopentenyl-1-phosphate; N-Acyl-L-homoserine lactone; 5'-S-Methyl-5'-thioinosine; gamma-L-Glutamyl-L-2-aminobutyrate; Ophthalmate; S-Methyl-1-thio-D-xylulose 5-phosphate

Modules complete in this genome
Cysteine biosynthesis, serine => cysteine (M00021)
Methionine biosynthesis, aspartate => homoserine => methionine (M00017)

Related pathways
Glycolysis / Gluconeogenesis; Alanine, aspartate and glutamate metabolism; Glycine, serine and threonine metabolism; Valine, leucine and isoleucine biosynthesis; Taurine and hypotaurine metabolism; Glutathione metabolism; Pyruvate metabolism; Propanoate metabolism; Pantothenate and CoA biosynthesis; Terpenoid backbone biosynthesis; Sulfur metabolism
